Cardiolipin Biosynthesis CL(i-12:0/18:2(9Z,11Z)/i-14:0/i-14:0) (SMP0049274, PW050182)

Organism: Homo sapiens
Category: Disease

Summary:
Cardiolipin (CL) is an important component of the inner mitochondrial membrane where it constitutes about 20% of the total lipid composition. It is essential for the optimal function of numerous enzymes that are involved in mitochondrial energy metabolism. (Wikipedia) Cardiolipin biosynthesis occurs mainly in the mitochondria, but there also exists an alternative synthesis route for CDP-diacylglycerol that takes place in the endoplasmic reticulum. This second route may supplement this pathway. All membrane-localized enzymes are coloured dark green in the image. First, dihydroxyacetone phosphate (or glycerone phosphate) from glycolysis is used by the cytosolic enzyme glycerol-3-phosphate dehydrogenase [NAD(+)] to synthesize sn-glycerol 3-phosphate. Second, the mitochondrial outer membrane enzyme glycerol-3-phosphate acyltransferase esterifies an acyl-group to the sn-1 position of sn-glycerol 3-phosphate to form 1-acyl-sn-glycerol 3-phosphate (lysophosphatidic acid or LPA). Third, the enzyme 1-acyl-sn-glycerol-3-phosphate acyltransferase converts LPA into phosphatidic acid (PA or 1,2-diacyl-sn-glycerol 3-phosphate) by esterifying an acyl-group to the sn-2 position of the glycerol backbone. PA is then transferred to the inner mitochondrial membrane to continue cardiolipin synthesis. Fourth, magnesium-dependent phosphatidate cytidylyltransferase catalyzes the conversion of PA into CDP-diacylglycerol. Fifth, CDP-diacylglycerol--glycerol-3-phosphate 3-phosphatidyltransferase synthesizes phosphatidylglycerophosphate (PGP). Sixth, phosphatidylglycerophosphatase and protein-tyrosine phosphatase dephosphorylates PGP to form phosphatidylglycerol (PG). Last, cardiolipin synthase catalyzes the synthesis of cardiolipin by transferring a phosphatidyl group from a second CDP-diacylglycerol to PG. It requires a divalent metal cation cofactor. Newly synthesized cardiolipins undergo remodeling, a process carried out by the enzyme tafazzin. A mutated tafazzin gene disrupts this post-synthetic remodeling and causes Barth syndrome (BTHS), an X-linked human disease (PMID: 16973164). BTHS patients seem to lack acyl specificity and consequently, many potential cardiolipin species can exist (PMID: 16226238).

Steps:
1. NADH + Dihydroxyacetone phosphate + Hydrogen Ion => NAD + Glycerol 3-phosphate; enzyme: Glycerol-3-phosphate dehydrogenase [NAD(+)], cytoplasmic (GPD1)
2. Isododecanoyl-CoA + Glycerol 3-phosphate => Coenzyme A + LPA(i-12:0/0:0); enzyme: Glycerol-3-phosphate acyltransferase 1, mitochondrial (GPAM)
3. LPA(i-12:0/0:0) + (9Z,11Z)-Octadecadienoyl-CoA => Coenzyme A + PA(i-12:0/18:2(9Z,11Z)); enzyme: 1-acyl-sn-glycerol-3-phosphate acyltransferase epsilon (AGPAT5)
4. Cytidine triphosphate + PA(i-12:0/18:2(9Z,11Z)) => CDP-DG(i-12:0/18:2(9Z,11Z)) + Pyrophosphate; enzyme: Phosphatidate cytidylyltransferase 2 (CDS2); EC 2.7.7.41
5. CDP-DG(i-12:0/18:2(9Z,11Z)) + Glycerol 3-phosphate => Cytidine monophosphate + PGP(i-12:0/18:2(9Z,11Z)); enzyme: CDP-diacylglycerol--glycerol-3-phosphate 3-phosphatidyltransferase, mitochondrial (PGS1); EC 2.7.8.5
6. PGP(i-12:0/18:2(9Z,11Z)) + Water => PG(i-12:0/18:2(9Z,11Z)) + Phosphate; enzyme: Phosphatidylglycerophosphatase and protein-tyrosine phosphatase 1 (PTPMT1)
7. CDP-DG(i-14:0/i-14:0) + PG(i-12:0/18:2(9Z,11Z)) => Cytidine monophosphate + CL(i-12:0/18:2(9Z,11Z)/i-14:0/i-14:0); enzyme: Cardiolipin synthase (CRLS1)

Linked pathways:
Glycolysis via Dihydroxyacetone phosphate

Proteins:
Phosphatidate cytidylyltransferase 2 (CDS2, O95674); Cardiolipin synthase (CRLS1, Q9UJA2); CDP-diacylglycerol--glycerol-3-phosphate 3-phosphatidyltransferase, mitochondrial (PGS1, Q32NB8); Glycerol-3-phosphate acyltransferase 1, mitochondrial (GPAM, Q9HCL2); Glycerol-3-phosphate dehydrogenase [NAD(+)], cytoplasmic (GPD1, P21695); Phosphatidylglycerophosphatase and protein-tyrosine phosphatase 1 (PTPMT1, Q8WUK0); 1-acyl-sn-glycerol-3-phosphate acyltransferase epsilon (AGPAT5, Q9NUQ2)

Metabolites:
(9Z,11Z)-Octadecadienoyl-CoA; CDP-DG(i-12:0/18:2(9Z,11Z)); CDP-DG(i-14:0/i-14:0); CL(i-12:0/18:2(9Z,11Z)/i-14:0/i-14:0); Coenzyme A; Cytidine monophosphate; Cytidine triphosphate; Dihydroxyacetone phosphate; Glycerol 3-phosphate; Hydrogen Ion; Isododecanoyl-CoA; LPA(i-12:0/0:0); NAD; NADH; PA(i-12:0/18:2(9Z,11Z)); PG(i-12:0/18:2(9Z,11Z)); PGP(i-12:0/18:2(9Z,11Z)); Phosphate; Pyrophosphate; Water

References:
PMID 16678169, PMID 21173190, PMID 22409430, PMID 18238778, PMID 16460752, PMID 24549054, PMID 7772607, PMID 14702039, PMID 17974005